Pathway: Metabolic pathways - Aliarcobacter trophiarum (part 4 of 5)
KEGG pathway atp01100
Organism: Aliarcobacter trophiarum (Prokaryotes > Bacteria > Campylobacterota > Aliarcobacter)
Derived from the reference map by orthology, which does not show that the pathway is active here.

[Lipoic acid biosynthesis, plants and bacteria, octanoyl-ACP => dihydrolipoyl-E2/H (module M00881, partly present)]
2. [Lipoyl-carrier protein E2]-N6-octanoyl-L-lysine <=> Enzyme N6-(dihydrolipoyl)lysine. [Lipoyl-carrier protein E2]-N6-octanoyl-L-lysine + [Fe-S] cluster scaffold protein carrying a [4Fe-4S]2+ cluster + 2 S-Adenosyl-L-methionine + 2 Reduced [2Fe-2S] ferredoxin + 8 H+ <=> Enzyme N6-(dihydrolipoyl)lysine + [Fe-S] cluster scaffold protein + 2 Hydrogen sulfide + 4 Fe2+ + 2 L-Methionine + 2 5'-Deoxyadenosine + 2 Oxidized [2Fe-2S] ferredoxin (R12423, EC 2.8.1.8). Catalysed by lipoyl synthase: lipA (ATR_0798).
3. From the substrate of step 1: Octanoyl-[acp] <=> [Glycine cleavage system H]-N6-octanoyl-L-lysine. Octanoyl-[acp] + Glycine cleavage system H <=> [Glycine cleavage system H]-N6-octanoyl-L-lysine + Acyl-carrier protein (R12428, EC 2.3.1.181). Catalysed by lipoyl(octanoyl) transferase: lplA (ATR_0797).
4. [Glycine cleavage system H]-N6-octanoyl-L-lysine <=> Dihydrolipoylprotein. [Glycine cleavage system H]-N6-octanoyl-L-lysine + [Fe-S] cluster scaffold protein carrying a [4Fe-4S]2+ cluster + 2 S-Adenosyl-L-methionine + 2 Reduced [2Fe-2S] ferredoxin + 8 H+ <=> Dihydrolipoylprotein + [Fe-S] cluster scaffold protein + 2 Hydrogen sulfide + 4 Fe2+ + 2 L-Methionine + 2 5'-Deoxyadenosine + 2 Oxidized [2Fe-2S] ferredoxin (R12424, EC 2.8.1.8). Catalysed by lipoyl synthase: lipA.

[Serine biosynthesis, glycerate-3P => serine (module M00020, partly present)]
1. 3-Phospho-D-glycerate <=> 3-Phosphonooxypyruvate. 3-Phospho-D-glycerate + NAD+ <=> 3-Phosphonooxypyruvate + NADH + H+ (R01513, EC 1.1.1.95). Catalysed by D-3-phosphoglycerate dehydrogenase / 2-oxoglutarate reductase: serA (ATR_1750).
2. 3-Phosphonooxypyruvate <=> O-Phospho-L-serine. Reaction R04173. No gene is listed for this step.
3. O-Phospho-L-serine <=> L-Serine. O-Phospho-L-serine + H2O <=> L-Serine + Orthophosphate (R00582, EC 3.1.3.3). Catalysed by phosphoserine phosphatase: serB (ATR_0177).

[Methionine degradation (module M00035, partly present)]
1. L-Methionine <=> S-Adenosyl-L-methionine. Orthophosphate + Diphosphate + S-Adenosyl-L-methionine <=> ATP + L-Methionine + H2O (R00177, EC 2.5.1.6). Catalysed by S-adenosylmethionine synthetase: metK (ATR_1534).
2. S-Adenosyl-L-methionine <=> S-Adenosyl-L-homocysteine. S-Adenosyl-L-methionine + DNA cytosine <=> S-Adenosyl-L-homocysteine + 5-Methylcytosine in DNA (R04858, EC 2.1.1.37). Catalysed by DNA (cytosine-5)-methyltransferase 1: ATR_0705.
3. S-Adenosyl-L-homocysteine <=> L-Homocysteine. Reaction R00192. No gene is listed for this step.
4. L-Serine + L-Homocysteine <=> L-Cystathionine. Reaction R01290. No gene is listed for this step.

[UDP-Glc biosynthesis, Glc => UDP-Glc (module M00549, partly present)]
1. alpha-D-Glucose <=> alpha-D-Glucose 6-phosphate. Reaction R01786 or R02189. No gene is listed for this step.
2. alpha-D-Glucose 6-phosphate <=> D-Glucose 1-phosphate. D-Glucose 1-phosphate <=> alpha-D-Glucose 6-phosphate (R00959, EC 5.4.2.2). Catalysed by phosphomannomutase / phosphoglucomutase: ATR_1514.
3. D-Glucose 1-phosphate <=> UDP-glucose. UTP + D-Glucose 1-phosphate <=> Diphosphate + UDP-glucose (R00289, EC 2.7.7.9). Catalysed by UTP--glucose-1-phosphate uridylyltransferase: galU (ATR_1515).

[dTDP-L-Rha biosynthesis, Glc-1P => dTDP-L-Rha (module M00793, partly present)]
1. D-Glucose 1-phosphate <=> dTDP-glucose. dTTP + D-Glucose 1-phosphate <=> Diphosphate + dTDP-glucose (R02328, EC 2.7.7.24). Catalysed by glucose-1-phosphate thymidylyltransferase: ATR_0509.
2. dTDP-glucose <=> dTDP-4-oxo-6-deoxy-D-glucose. dTDP-glucose <=> dTDP-4-oxo-6-deoxy-D-glucose + H2O (R06513, EC 4.2.1.46). Catalysed by dTDP-glucose 4,6-dehydratase: ATR_0510.
3. dTDP-4-oxo-6-deoxy-D-glucose <=> dTDP-4-dehydro-beta-L-rhamnose. Reaction R06514. No gene is listed for this step.
4. dTDP-4-dehydro-beta-L-rhamnose <=> dTDP-L-rhamnose. Reaction R02777. No gene is listed for this step.

[Guanine ribonucleotide degradation, GMP => Urate (module M00959, partly present)]
1. GMP <=> Guanosine. GMP + H2O <=> Guanosine + Orthophosphate (R01227, EC 3.1.3.5). Catalysed by 5'/3'-nucleotidase: umpG.
2. Guanosine <=> Guanine. Guanosine + Orthophosphate <=> Guanine + alpha-D-Ribose 1-phosphate (R02147, EC 2.4.2.1). Catalysed by purine-nucleoside/S-methyl-5'-thioadenosine phosphorylase / adenosine deaminase: ATR_1234; purine/pyrimidine-nucleoside phosphorylase: ATR_1306, ATR_1345.
3. Guanine <=> Xanthine. Reaction R01676. No gene is listed for this step.
4. Xanthine <=> Urate. Reaction R02103 or R02107. No gene is listed for this step.

[GDP-DDmanHep biosynthesis, sedoheptulose-7P => GDP-DDmanHep (module M01028, partly present)]
1. Sedoheptulose 7-phosphate <=> D-glycero-alpha-D-manno-Heptose 7-phosphate (R09769, EC 5.3.1.28). Catalysed by D-sedoheptulose 7-phosphate isomerase: gmhA.
2. D-glycero-alpha-D-manno-Heptose 7-phosphate <=> D-glycero-alpha-D-manno-Heptose 1,7-bisphosphate. Reaction R09770. No gene is listed for this step.
3. D-glycero-alpha-D-manno-Heptose 1,7-bisphosphate <=> D-glycero-alpha-D-manno-Heptose 1-phosphate. D-glycero-alpha-D-manno-Heptose 1,7-bisphosphate + H2O <=> D-glycero-alpha-D-manno-Heptose 1-phosphate + Orthophosphate (R09771, EC 3.1.3.83). Catalysed by D-glycero-D-manno-heptose 1,7-bisphosphate phosphatase: gmhB.
4. D-glycero-alpha-D-manno-Heptose 1-phosphate <=> GDP-D-glycero-alpha-D-manno-heptose. Reaction R09772. No gene is listed for this step.

[Further reactions]
- Propenoyl-CoA <=> Propanoyl-CoA. Propanoyl-CoA + NADP+ <=> Propenoyl-CoA + NADPH + H+ (R00919, EC 1.3.1.-). Catalysed by acrylyl-CoA reductase (NADPH): ATR_0054.
- L-erythro-3-Methylmalyl-CoA <=> 2-Methylfumaryl-CoA. L-erythro-3-Methylmalyl-CoA <=> 2-Methylfumaryl-CoA + H2O (R05076, EC 4.2.1.148). Catalysed by 2-methylfumaryl-CoA hydratase: ATR_1699.
- 7,9,12-Octaketide intermediate 3 <=> Octaketide bicyclic intermediate. 7,9,12-Octaketide intermediate 3 <=> Octaketide bicyclic intermediate + H2O (R09305, EC 4.-.-.-). Catalysed by cyclase: ATR_1136.
- 2-Hydroxymuconate <=> gamma-Oxalocrotonate (R03966, EC 5.3.2.6). Catalysed by 4-oxalocrotonate tautomerase: ATR_1071.
- 4-Hydroxy-2-oxopentanoate <=> Pyruvate + Acetaldehyde. Acetaldehyde + Pyruvate <=> 4-Hydroxy-2-oxopentanoate (R00750, EC 4.1.3.39). Catalysed by 4-hydroxy 2-oxovalerate aldolase: ATR_1318.
- 2-Hydroxy-5-methyl-cis,cis-muconate <=> 2-Oxo-5-methyl-cis-muconate (R05389, EC 5.3.2.6). Catalysed by 4-oxalocrotonate tautomerase: ATR_1071.
- Pyruvate <=> Oxaloacetate. ATP + Pyruvate + HCO3- <=> ADP + Orthophosphate + Oxaloacetate (R00344, EC 6.4.1.1). Catalysed by pyruvate carboxylase subunit A: pycA (ATR_0674); pyruvate carboxylase subunit B: ATR_0223.
- 2-Oxoglutarate <=> L-Glutamate. L-Glutamate + NADP+ + H2O <=> 2-Oxoglutarate + Ammonia + NADPH + H+ (R00248, EC 1.4.1.4). Catalysed by glutamate dehydrogenase (NADP+): gdhA (ATR_0338).
- D-Erythrose 4-phosphate + Glycerone phosphate <=> Sedoheptulose 1,7-bisphosphate. Sedoheptulose 1,7-bisphosphate <=> Glycerone phosphate + D-Erythrose 4-phosphate (R01829, EC 4.1.2.13). Catalysed by fructose-bisphosphate aldolase, class II: fbaA.
- 5'-Methylthioadenosine <=> 5-Methylthio-D-ribose. 5'-Methylthioadenosine + H2O <=> Adenine + 5-Methylthio-D-ribose (R01401, EC 3.2.2.9). Catalysed by adenosylhomocysteine/aminodeoxyfutalosine nucleosidase: pfs.
- 5'-Methylthioadenosine <=> S-Methyl-5-thio-D-ribose 1-phosphate. 5'-Methylthioadenosine + Orthophosphate <=> Adenine + S-Methyl-5-thio-D-ribose 1-phosphate (R01402, EC 2.4.2.28). Catalysed by purine-nucleoside/S-methyl-5'-thioadenosine phosphorylase / adenosine deaminase: ATR_1234.
- trans-Anhydromevalonate 5-phosphate <=> Isopentenyl phosphate. trans-Anhydromevalonate 5-phosphate <=> Isopentenyl phosphate + CO2 (R12895, EC 4.1.1.126). Catalysed by flavin prenyltransferase: ubiX (ATR_1336).
- L-2-Aminoadipate <=> 2-Oxoadipate. L-2-Aminoadipate + 2-Oxoglutarate <=> 2-Oxoadipate + L-Glutamate (R01939, EC 2.6.1.39). Catalysed by 2-aminoadipate transaminase: ATR_1623.
- alpha-D-Glucose 6-phosphate <=> beta-D-Glucose 6-phosphate (R02739, EC 5.3.1.9). Catalysed by glucose-6-phosphate isomerase: pgi.
- 2-Phosphoglycolate <=> Glycolate. 2-Phosphoglycolate + H2O <=> Glycolate + Orthophosphate (R01334, EC 3.1.3.18). Catalysed by phosphoglycolate phosphatase: ATR_0097, ATR_0940, gph (ATR_1935).
- Glycolate + Oxygen <=> Glyoxylate + Hydrogen peroxide (R00475, EC 1.1.3.15). Catalysed by glycolate dehydrogenase FAD-linked subunit: ATR_0490; glycolate dehydrogenase iron-sulfur subunit: ATR_1264.
- Glyoxylate + L-Glutamate <=> 2-Oxoglutarate + Glycine. Glycine + 2-Oxoglutarate <=> Glyoxylate + L-Glutamate (R00372, EC 2.6.1.-). Catalysed by 2-aminoadipate transaminase: ATR_1623.
- Glyoxylate <=> Glycine. L-Alanine + Glyoxylate <=> Pyruvate + Glycine (R00369, EC 2.6.1.-). Catalysed by 2-aminoadipate transaminase: ATR_1623.
- Glycine <=> Ammonia. Glycine + Tetrahydrofolate + NAD+ <=> 5,10-Methylenetetrahydrofolate + Ammonia + CO2 + NADH + H+ (R01221, EC 1.4.1.27). Catalysed by dihydrolipoyl dehydrogenase: lpdA.
- Uridine <=> alpha-D-Ribose 1-phosphate. Uridine + Orthophosphate <=> Uracil + alpha-D-Ribose 1-phosphate (R01876, EC 2.4.2.2). Catalysed by purine/pyrimidine-nucleoside phosphorylase: ATR_1306, ATR_1345.
- D-Ribulose 1-phosphate <=> Glycerone phosphate. D-Ribulose 1-phosphate <=> Glycerone phosphate + Glycolaldehyde (R12696, EC 4.1.2.17). Catalysed by L-fuculose-phosphate aldolase: ATR_1039.
- Demethylmenaquinol <=> Menaquinol. Demethylmenaquinol + S-Adenosyl-L-methionine <=> Menaquinol + S-Adenosyl-L-homocysteine (R09736, EC 2.1.1.163). Catalysed by demethylmenaquinone methyltransferase / 2-methoxy-6-polyprenyl-1,4-benzoquinol methylase: ubiE (ATR_1404).
- 4-Hydroxybenzoate + all-trans-Polyprenyl diphosphate <=> 4-Hydroxy-3-polyprenylbenzoate. all-trans-Polyprenyl diphosphate + 4-Hydroxybenzoate <=> 4-Hydroxy-3-polyprenylbenzoate + Diphosphate (R05000, EC 2.5.1.39). Catalysed by 4-hydroxybenzoate polyprenyltransferase: ubiA (ATR_0069).
- 4-Hydroxy-3-polyprenylbenzoate <=> 2-Polyprenylphenol. 2-Polyprenylphenol + CO2 <=> 4-Hydroxy-3-polyprenylbenzoate (R04985, EC 4.1.1.98). Catalysed by 4-hydroxy-3-polyprenylbenzoate decarboxylase: menA (ATR_0367); flavin prenyltransferase: ubiX.
- 2-Methoxy-6-all-trans-polyprenyl-1,4-benzoquinol <=> 5-Methoxy-2-methyl-3-(all-trans-polyprenyl)benzene-1,4-diol. S-Adenosyl-L-methionine + 2-Methoxy-6-all-trans-polyprenyl-1,4-benzoquinol <=> S-Adenosyl-L-homocysteine + 5-Methoxy-2-methyl-3-(all-trans-polyprenyl)benzene-1,4-diol (R09737, EC 2.1.1.201). Catalysed by demethylmenaquinone methyltransferase / 2-methoxy-6-polyprenyl-1,4-benzoquinol methylase: ubiE.
- Coproporphyrin III <=> Fe-coproporphyrin III. Fe-coproporphyrin III + 2 H+ <=> Coproporphyrin III + Fe2+ (R11329, EC 4.99.1.9). Catalysed by protoporphyrin/coproporphyrin ferrochelatase: hemH.
- L-Leucine <=> 4-Methyl-2-oxopentanoate. L-Leucine + 2-Oxoglutarate <=> 4-Methyl-2-oxopentanoate + L-Glutamate (R01090, EC 2.6.1.42). Catalysed by branched-chain amino acid aminotransferase: ilvE.
- D-Mannose 6-phosphate <=> D-Mannose 1-phosphate (R01818, EC 5.4.2.8). Catalysed by phosphomannomutase / phosphoglucomutase: ATR_1514.
- Oxaloacetate <=> L-Aspartate. L-Aspartate + 2-Oxoglutarate <=> Oxaloacetate + L-Glutamate (R00355, EC 2.6.1.1). Catalysed by aspartate aminotransferase: aspB.
- Anthraniloyl-CoA <=> 2-Methylquinolin-4-ol. Anthraniloyl-CoA + 2 Malonyl-CoA <=> 2-Methylquinolin-4-ol + 3 CO2 + 3 CoA (R12049, EC 2.3.1.-). Catalysed by acyl carrier protein: acpP1 (ATR_1205), acpP2 (ATR_1217), acpP3 (ATR_1741).
- Indoleglycerol phosphate <=> Indole. Indoleglycerol phosphate <=> Indole + D-Glyceraldehyde 3-phosphate (R02340, EC 4.2.1.20). Catalysed by tryptophan synthase alpha chain: trpA; tryptophan synthase beta chain: trpB1, trpB2.
- Acetate <=> Acetyl-CoA. ATP + Acetate + CoA <=> AMP + Diphosphate + Acetyl-CoA (R00235, EC 6.2.1.1). Catalysed by acetyl-CoA synthetase: ATR_1698.
- UDP-N-acetyl-alpha-D-glucosamine <=> UDP-2-acetamido-4-dehydro-2,6-dideoxyglucose. UDP-N-acetyl-alpha-D-glucosamine <=> UDP-2-acetamido-4-dehydro-2,6-dideoxyglucose + H2O (R10266, EC 4.2.1.135). Catalysed by UDP-N-acetylglucosamine 4,6-dehydratase: ATR_1416.
- L-Histidine <=> Urocanate. L-Histidine <=> Urocanate + Ammonia (R01168, EC 4.3.1.3). Catalysed by histidine ammonia-lyase: ATR_1209.
- L-Threonine <=> 2-Oxobutanoate. L-Threonine <=> 2-Oxobutanoate + Ammonia (R00996, EC 4.3.1.19). Catalysed by threonine dehydratase: ilvA (ATR_1726).
- S-Adenosyl-L-homocysteine <=> S-Ribosyl-L-homocysteine. S-Adenosyl-L-homocysteine + H2O <=> S-Ribosyl-L-homocysteine + Adenine (R00194, EC 3.2.2.9). Catalysed by adenosylhomocysteine/aminodeoxyfutalosine nucleosidase: pfs.
- S-Ribosyl-L-homocysteine <=> L-Homocysteine. S-Ribosyl-L-homocysteine <=> (S)-4,5-Dihydroxypentane-2,3-dione + L-Homocysteine (R01291, EC 4.4.1.21). Catalysed by S-ribosylhomocysteine lyase: luxS (ATR_0079).
- 7,8-Dihydroneopterin 3'-triphosphate <=> 6-Pyruvoyltetrahydropterin. 7,8-Dihydroneopterin 3'-triphosphate <=> 6-Pyruvoyltetrahydropterin + Triphosphate (R04286, EC 4.2.3.12). Catalysed by 6-pyruvoyltetrahydropterin/6-carboxytetrahydropterin synthase: queD.
- 6-Amino-6-deoxyfutalosine <=> Futalosine. 6-Amino-6-deoxyfutalosine + H2O <=> Futalosine + Ammonia (R10695, EC 3.5.4.40). Catalysed by aminodeoxyfutalosine deaminase: ATR_1506.
- Ammonia <=> L-Glutamine. ATP + L-Glutamate + Ammonia <=> ADP + Orthophosphate + L-Glutamine (R00253, EC 6.3.1.2). Catalysed by glutamine synthetase: glnA (ATR_1450).
- (2R)-3-Sulfolactate <=> 3-Sulfopyruvate. (2R)-3-Sulfolactate + NAD+ <=> 3-Sulfopyruvate + NADH + H+ (R07136, EC 1.1.1.37). Catalysed by malate dehydrogenase: mdh.
- O-Phospho-L-homoserine <=> L-Threonine. O-Phospho-L-homoserine + H2O <=> L-Threonine + Orthophosphate (R01466, EC 4.2.3.1). Catalysed by threonine synthase: thrC (ATR_1731).
- 1-Dephospho-KDO2-lipid A <=> 1-PEtN-KDO2-lipid A. Phosphatidylethanolamine + 1-Dephospho-KDO2-lipid A <=> Diacylglycerol + 1-PEtN-KDO2-lipid A (R12202, EC 2.7.8.43). Catalysed by lipid A ethanolaminephosphotransferase: ATR_0525.
- L-Serine <=> Pyruvate. L-Serine <=> Pyruvate + Ammonia (R00220, EC 4.3.1.19). Catalysed by threonine dehydratase: ilvA.
- 8-Amino-7-(carboxyamino)nonanoate <=> Dethiobiotin. 8-Amino-7-(carboxyamino)nonanoate + ATP <=> Dethiobiotin + ADP + Orthophosphate (R12934, EC 6.3.3.3). Catalysed by dethiobiotin synthetase: bioD.
- UDP-2-acetamido-2-deoxy-alpha-D-ribo-hex-3-uluronate <=> UDP-2-acetamido-3-amino-2,3-dideoxy-alpha-D-glucuronate. UDP-2-acetamido-2-deoxy-alpha-D-ribo-hex-3-uluronate + L-Glutamate <=> UDP-2-acetamido-3-amino-2,3-dideoxy-alpha-D-glucuronate + 2-Oxoglutarate (R10141, EC 2.6.1.98). Catalysed by UDP-2-acetamido-2-deoxy-ribo-hexuluronate aminotransferase: ATR_1359.
- 1D-myo-Inositol 3-phosphate <=> myo-Inositol. 1D-myo-Inositol 3-phosphate + H2O <=> myo-Inositol + Orthophosphate (R01187, EC 3.1.3.25). Catalysed by myo-inositol-1(or 4)-monophosphatase: ATR_0501, suhB (ATR_1536).
- (S)-Malate <=> Pyruvate + CO2. (S)-Malate + NADP+ <=> Pyruvate + CO2 + NADPH + H+ (R00216, EC 1.1.1.40). Catalysed by malate dehydrogenase (oxaloacetate-decarboxylating)(NADP+): maeA (ATR_1233).
- Dihydrolipoylprotein <=> Lipoylprotein. Dihydrolipoylprotein + NAD+ <=> Lipoylprotein + NADH + H+ (R03815, EC 1.8.1.4). Catalysed by dihydrolipoyl dehydrogenase: lpdA.
- UDP-alpha-D-galactose <=> UDP-glucose. UDP-glucose <=> UDP-alpha-D-galactose (R00291, EC 5.1.3.2). Catalysed by UDP-glucose 4-epimerase: ATR_1426, ATR_1437.
- 1-Acyl-sn-glycerol 3-phosphate <=> Phosphatidate. Phosphatidate + CoA <=> 1-Acyl-sn-glycerol 3-phosphate + Acyl-CoA (R02241, EC 2.3.1.51). Catalysed by 1-acyl-sn-glycerol-3-phosphate acyltransferase: plsC (ATR_0286).
- (S)-1-Pyrroline-5-carboxylate <=> L-Proline. L-Proline + NAD+ <=> (S)-1-Pyrroline-5-carboxylate + NADH + H+ (R01248, EC 1.5.1.2). Catalysed by pyrroline-5-carboxylate reductase: proC.
- Prephenate <=> Phenylpyruvate. Prephenate <=> Phenylpyruvate + H2O + CO2 (R01373, EC 4.2.1.51). Catalysed by chorismate mutase / prephenate dehydratase: pheA.
- Phenylpyruvate <=> L-Phenylalanine. L-Phenylalanine + 2-Oxoglutarate <=> Phenylpyruvate + L-Glutamate (R00694, EC 2.6.1.1, 2.6.1.9). Catalysed by aspartate aminotransferase: aspB; histidinol-phosphate aminotransferase: hisC.
- Siroheme <=> 12,18-Didecarboxysiroheme. Siroheme <=> 12,18-Didecarboxysiroheme + 2 CO2 (R12000, EC 4.1.1.111). Catalysed by siroheme decarboxylase: ATR_0633.
- L-Arogenate <=> L-Phenylalanine. L-Arogenate <=> L-Phenylalanine + H2O + CO2 (R00691, EC 4.2.1.51). Catalysed by chorismate mutase / prephenate dehydratase: pheA.
- D-Glucose 1-phosphate <=> D-Glucose 6-phosphate (R08639, EC 5.4.2.2). Catalysed by phosphomannomutase / phosphoglucomutase: ATR_1514.
- Thiosulfate <=> Tetrathionate. 2 Thiosulfate + 2 Ferricytochrome c <=> Tetrathionate + 2 Ferrocytochrome c (R00029, EC 1.8.2.2). Catalysed by thiosulfate dehydrogenase: ATR_1248.
- Ubiquinone + NADH + H+ => Ubiquinol + NAD+. Ubiquinone + NADH + H+ + 4 H+ <=> Ubiquinol + NAD+ + 4 H+ (R11945, EC 7.1.1.2). Catalysed by NADH-quinone oxidoreductase subunit A: nuoA (ATR_0366); NADH-quinone oxidoreductase subunit B: nuoB (ATR_0365); NADH-quinone oxidoreductase subunit E: nuoE (ATR_0363); NADH-quinone oxidoreductase subunit F: nuoF (ATR_0362), ATR_1869; NADH-quinone oxidoreductase subunit G: nuoG (ATR_0360); NADH-quinone oxidoreductase subunit H: nuoH (ATR_0359); NADH-quinone oxidoreductase subunit I: nuoI (ATR_0358); NADH-quinone oxidoreductase subunit J: nuoJ (ATR_0357); NADH-quinone oxidoreductase subunit K: nuoK (ATR_0356); NADH-quinone oxidoreductase subunit L: nuoL (ATR_0355); NADH-quinone oxidoreductase subunit M: nuoM (ATR_0354); NADH-quinone oxidoreductase subunit N: nuoN (ATR_0353); NADH-quinone oxidoreductase subunit C/D: nuoCD (ATR_0364).
- D-Ribose 5-phosphate <=> 5-Phospho-alpha-D-ribose 1-diphosphate. ATP + D-Ribose 5-phosphate <=> AMP + 5-Phospho-alpha-D-ribose 1-diphosphate (R01049, EC 2.7.6.1). Catalysed by ribose-phosphate pyrophosphokinase: prs (ATR_1512).
- Thiosulfate <=> Sulfate. Thiosulfate + 5 H2O + 8 Ferricytochrome c <=> 2 Sulfate + 8 Ferrocytochrome c + 10 H+ (R10151). Catalysed by L-cysteine S-thiosulfotransferase: soxA (ATR_1129); L-cysteine S-thiosulfotransferase: soxX (ATR_1126); S-sulfosulfanyl-L-cysteine sulfohydrolase: soxB (ATR_1131); sulfane dehydrogenase subunit SoxC: soxC (ATR_1124); sulfur-oxidizing protein SoxY: soxY (ATR_1127); sulfur-oxidizing protein SoxZ: soxZ (ATR_1128); S-disulfanyl-L-cysteine oxidoreductase SoxD: soxD (ATR_1125).
- Hydrogen sulfide <=> Sulfur. Hydrogen sulfide + 2 Ferricytochrome c <=> Sulfur + 2 Ferrocytochrome c + 2 H+ (R09499, EC 1.8.2.3). Catalysed by sulfide dehydrogenase [flavocytochrome c] flavoprotein chain: ATR_0804; cytochrome subunit of sulfide dehydrogenase: ATR_0805.
- 2-Oxoadipate <=> Glutaryl-CoA. 2-Oxoadipate + CoA + NAD+ <=> Glutaryl-CoA + CO2 + NADH + H+ (R01933, EC 1.2.1.-). Catalysed by dihydrolipoyl dehydrogenase: lpdA.
- Malonyl-[acyl-carrier protein] + Hexadecanoyl-[acp] <=> 3-Oxostearoyl-[acp]. Hexadecanoyl-[acp] + Malonyl-[acyl-carrier protein] <=> 3-Oxostearoyl-[acp] + Acyl-carrier protein + CO2 (R07762, EC 2.3.1.179, 2.3.1.41). Catalysed by 3-oxoacyl-[acyl-carrier-protein] synthase I: ATR_1203; 3-oxoacyl-[acyl-carrier-protein] synthase II: ATR_1218, fabF.
- 3-Oxostearoyl-[acp] <=> (3R)-3-Hydroxyoctadecanoyl-[acyl-carrier protein]. 3-Oxostearoyl-[acp] + NADPH + H+ <=> (3R)-3-Hydroxyoctadecanoyl-[acyl-carrier protein] + NADP+ (R07763, EC 1.1.1.100). Catalysed by 3-oxoacyl-[acyl-carrier protein] reductase: ATR_1210, fabG.
- (3R)-3-Hydroxyoctadecanoyl-[acyl-carrier protein] <=> (2E)-Octadecenoyl-[acp]. (3R)-3-Hydroxyoctadecanoyl-[acyl-carrier protein] <=> (2E)-Octadecenoyl-[acp] + H2O (R07764, EC 2.3.1.-, 4.2.1.-). Catalysed by 3-hydroxyacyl-[acyl-carrier-protein] dehydratase: fabZ.
- (2E)-Octadecenoyl-[acp] <=> Octadecanoyl-[acyl-carrier protein]. (2E)-Octadecenoyl-[acp] + NADH + H+ <=> Octadecanoyl-[acyl-carrier protein] + NAD+ (R07765, EC 1.3.1.9). Catalysed by enoyl-[acyl-carrier protein] reductase I: fabI.
- CoA <=> Acyl-carrier protein. CoA + Apo-[acyl-carrier protein] <=> Adenosine 3',5'-bisphosphate + Acyl-carrier protein (R01625, EC 2.7.8.7). Catalysed by holo-[acyl-carrier protein] synthase: acpS (ATR_0170).
- Propanoyl-CoA <=> Propanoyl phosphate. Propanoyl-CoA + Orthophosphate <=> Propanoyl phosphate + CoA (R00921, EC 2.3.1.8). Catalysed by phosphate acetyltransferase: pta.
- Fumarate <=> L-Aspartate. L-Aspartate <=> Fumarate + Ammonia (R00490, EC 4.3.1.1). Catalysed by aspartate ammonia-lyase: aspA (ATR_0418).
- L-Glutamate <=> L-Glutamine. L-Glutamine + H2O <=> L-Glutamate + Ammonia (R00256, EC 3.5.1.2, 6.3.5.5). Catalysed by carbamoyl-phosphate synthase large subunit: carB; carbamoyl-phosphate synthase small subunit: carA; phosphoribosylformylglycinamidine synthase subunit PurQ / glutaminase: purQ.
- 2-Oxoglutaramate <=> 2-Oxoglutarate. 2-Oxoglutaramate + H2O <=> 2-Oxoglutarate + Ammonia (R00269, EC 3.5.1.3). Catalysed by omega-amidase: ATR_1175.
- L-Glutamate <=> D-Glutamate (R00260, EC 5.1.1.3). Catalysed by glutamate racemase: murI (ATR_0336).
- 2-Hydroxy-3-oxopropanoate <=> 2-Dehydro-3-deoxy-D-glucarate. 2-Hydroxy-3-oxopropanoate + Pyruvate <=> 2-Dehydro-3-deoxy-D-glucarate (R03277, EC 4.1.2.20). Catalysed by 2-dehydro-3-deoxyglucarate aldolase: ATR_1428.
- (4R)-4-Hydroxy-2-oxoglutarate <=> L-erythro-4-Hydroxyglutamate. L-erythro-4-Hydroxyglutamate + 2-Oxoglutarate <=> (4R)-4-Hydroxy-2-oxoglutarate + L-Glutamate (R05052, EC 2.6.1.1). Catalysed by aspartate aminotransferase: aspB.
- Glyoxylate <=> Glycolate. Glycolate + Acceptor <=> Glyoxylate + Reduced acceptor (R00476, EC 1.1.99.14). Catalysed by glycolate dehydrogenase FAD-linked subunit: ATR_0490; glycolate dehydrogenase iron-sulfur subunit: ATR_1264.
- Ammonia <=> Hydroxylamine. Ammonia + NAD+ + H2O <=> Hydroxylamine + NADH + H+ (R00143, EC 1.7.99.1). Catalysed by nitrite reductase (NO-forming) / hydroxylamine reductase: ATR_0642.
- Acetate <=> Acetyl adenylate. ATP + Acetate <=> Diphosphate + Acetyl adenylate (R00316, EC 6.2.1.1). Catalysed by acetyl-CoA synthetase: ATR_1698.
- Acetyl adenylate <=> Acetyl-CoA. Acetyl adenylate + CoA <=> AMP + Acetyl-CoA (R00236, EC 6.2.1.1). Catalysed by acetyl-CoA synthetase: ATR_1698.
- Acetaldehyde <=> Acetate. Acetaldehyde + NADP+ + H2O <=> Acetate + NADPH + H+ (R00711, EC 1.2.1.-). Catalysed by aldehyde dehydrogenase: aldB (ATR_1615).
- Pyruvate <=> L-Cysteine. L-Cysteine + H2O <=> Hydrogen sulfide + Pyruvate + Ammonia (R00782, EC 4.4.1.13). Catalysed by cysteine-S-conjugate beta-lyase: metC; cysteine-S-conjugate beta-lyase: ATR_1139.
- L-Cystine <=> Thiocysteine. L-Cystine + H2O <=> Pyruvate + Ammonia + Thiocysteine (R02408, EC 4.4.1.13). Catalysed by cysteine-S-conjugate beta-lyase: metC; cysteine-S-conjugate beta-lyase: ATR_1139.
- L-Cysteate <=> 3-Sulfopyruvate. L-Cysteate + 2-Oxoglutarate <=> 3-Sulfopyruvate + L-Glutamate (R02433, EC 2.6.1.1). Catalysed by aspartate aminotransferase: aspB.
- D-Alanine <=> D-Alanyl-D-alanine. ATP + 2 D-Alanine <=> ADP + Orthophosphate + D-Alanyl-D-alanine (R01150, EC 6.3.2.4). Catalysed by D-alanine-D-alanine ligase: ddlA (ATR_0749).
- D-Alanine <=> O-D-Alanyl-poly(ribitol phosphate). ATP + D-Alanine + Poly(ribitol phosphate) <=> AMP + Diphosphate + O-D-Alanyl-poly(ribitol phosphate) (R02718, EC 6.1.1.13). Catalysed by D-alanine--poly(phosphoribitol) ligase subunit 1: dltA (ATR_1178).
- 3-Sulfinylpyruvate <=> 3-Sulfino-L-alanine. 3-Sulfino-L-alanine + 2-Oxoglutarate <=> 3-Sulfinylpyruvate + L-Glutamate (R02619, EC 2.6.1.1). Catalysed by aspartate aminotransferase: aspB.
- L-Cysteine + [Enzyme]-cysteine <=> [Enzyme]-S-sulfanylcysteine. [Enzyme]-cysteine + L-Cysteine <=> [Enzyme]-S-sulfanylcysteine + L-Alanine (R07460, EC 2.8.1.7). Catalysed by cysteine desulfurase: ATR_1110.
- Mercaptopyruvate <=> L-Cysteine. L-Cysteine + 2-Oxoglutarate <=> Mercaptopyruvate + Glutamate (R00896, EC 2.6.1.1). Catalysed by aspartate aminotransferase: aspB.
- Phosphoenolpyruvate <=> Pyruvate. Nucleoside triphosphate + Pyruvate <=> NDP + Phosphoenolpyruvate (R02320, EC 2.7.1.40). Catalysed by pyruvate kinase: pykF.
- Oxaloacetate <=> L-Aspartate. L-Aspartate + H2O + Oxygen <=> Oxaloacetate + Ammonia + Hydrogen peroxide (R00357, EC 1.4.3.16). Catalysed by L-aspartate oxidase: nadB.
- 2-Oxoglutarate <=> Succinyl-CoA. 2-Oxoglutarate + CoA + NAD+ <=> Succinyl-CoA + CO2 + NADH + H+ (R08549, EC 1.2.1.105). Catalysed by dihydrolipoyl dehydrogenase: lpdA.
- D-Glutamate <=> D-Glutamine. D-Glutamine + H2O <=> D-Glutamate + Ammonia (R01579, EC 3.5.1.2). Catalysed by phosphoribosylformylglycinamidine synthase subunit PurQ / glutaminase: purQ.
- (9Z,12Z,15Z)-Octadecatrienoic acid <=> Phosphatidylcholine. Phosphatidylcholine + H2O <=> 1-Acyl-sn-glycero-3-phosphocholine + (9Z,12Z,15Z)-Octadecatrienoic acid (R07859, EC 3.1.1.4). Catalysed by phospholipase A1/A2: pldA (ATR_0894).
- (9Z,12Z,15Z)-Octadecatrienoic acid <=> Phosphatidylcholine. Phosphatidylcholine + H2O <=> 2-Acyl-sn-glycero-3-phosphocholine + (9Z,12Z,15Z)-Octadecatrienoic acid (R07860, EC 3.1.1.32). Catalysed by phospholipase A1/A2: pldA.
- GTP <=> Guanosine 3'-diphosphate 5'-triphosphate. ATP + GTP <=> AMP + Guanosine 3'-diphosphate 5'-triphosphate (R00429, EC 2.7.6.5). Catalysed by GTP diphosphokinase / guanosine-3',5'-bis(diphosphate) 3'-diphosphatase: spoT (ATR_0475).
- Guanosine 3'-diphosphate 5'-triphosphate <=> Guanosine 3',5'-bis(diphosphate). Guanosine 3'-diphosphate 5'-triphosphate + H2O <=> Guanosine 3',5'-bis(diphosphate) + Orthophosphate (R03409, EC 3.6.1.11, 3.6.1.40). Catalysed by exopolyphosphatase / guanosine-5'-triphosphate,3'-diphosphate pyrophosphatase: gppA (ATR_0503), ATR_0995.
- Guanosine 3',5'-bis(diphosphate) <=> GDP. Guanosine 3',5'-bis(diphosphate) + H2O <=> GDP + Diphosphate (R00336, EC 3.1.7.2). Catalysed by GTP diphosphokinase / guanosine-3',5'-bis(diphosphate) 3'-diphosphatase: spoT.
- GDP <=> GTP. GTP + Pyruvate <=> GDP + Phosphoenolpyruvate (R00430, EC 2.7.1.40). Catalysed by pyruvate kinase: pykF.
- GTP <=> 3',5'-Cyclic GMP. GTP <=> 3',5'-Cyclic GMP + Diphosphate (R00434, EC 4.6.1.1). Catalysed by adenylate cyclase: ATR_0914.
- 3',5'-Cyclic GMP <=> GMP. 3',5'-Cyclic GMP + H2O <=> GMP (R01234, EC 3.1.4.17). Catalysed by 3',5'-cyclic-nucleotide phosphodiesterase: ATR_1705.
- Guanine <=> GMP. GMP + Diphosphate <=> Guanine + 5-Phospho-alpha-D-ribose 1-diphosphate (R01229, EC 2.4.2.22). Catalysed by xanthine phosphoribosyltransferase: ATR_1245.
- Xanthine <=> Xanthosine 5'-phosphate. Xanthosine 5'-phosphate + Diphosphate <=> Xanthine + 5-Phospho-alpha-D-ribose 1-diphosphate (R02142, EC 2.4.2.22). Catalysed by xanthine phosphoribosyltransferase: ATR_1245.
- Xanthosine 5'-phosphate <=> Xanthosine. Xanthosine 5'-phosphate + H2O <=> Xanthosine + Orthophosphate (R02719, EC 3.1.3.5). Catalysed by 5'/3'-nucleotidase: umpG.
- Xanthosine <=> Xanthine. Xanthosine + Orthophosphate <=> Xanthine + alpha-D-Ribose 1-phosphate (R02297, EC 2.4.2.1). Catalysed by purine/pyrimidine-nucleoside phosphorylase: ATR_1306, ATR_1345.
- dGTP <=> dGMP. dGTP + H2O <=> dGMP + Diphosphate (R01855, EC 3.6.1.-). Catalysed by XTP/dITP diphosphohydrolase: ATR_0664.
- Deoxyguanosine <=> dGMP. dGMP + H2O <=> Deoxyguanosine + Orthophosphate (R01968, EC 3.1.3.5). Catalysed by 5'/3'-nucleotidase: umpG.
- GTP <=> dGTP. GTP + Formate <=> dGTP + CO2 + H2O (R11633, EC 1.1.98.6). Catalysed by ribonucleoside-triphosphate reductase (formate): nrdD2 (ATR_1021).
- Tetrahydrofolate <=> 10-Formyltetrahydrofolate. 10-Formyltetrahydrofolate + H2O <=> Formate + Tetrahydrofolate (R00944, EC 3.5.1.10). Catalysed by formyltetrahydrofolate deformylase: purU (ATR_1232).
- Folinic acid <=> 5,10-Methenyltetrahydrofolate. ATP + Folinic acid + H+ <=> ADP + Orthophosphate + 5,10-Methenyltetrahydrofolate (R02301, EC 6.3.3.2). Catalysed by 5-formyltetrahydrofolate cyclo-ligase: fau (ATR_0853).
- Tetrahydrofolate <=> 10-Formyltetrahydrofolate. L-Methionyl-tRNA + 10-Formyltetrahydrofolate <=> Tetrahydrofolate + N-Formylmethionyl-tRNA (R03940, EC 2.1.2.9). Catalysed by methionyl-tRNA formyltransferase: fmt (ATR_0396).
- Tetrahydrofolate <=> 5,10-Methenyltetrahydrofolate. 5'-Phosphoribosylglycinamide + 5,10-Methenyltetrahydrofolate + H2O <=> 5'-Phosphoribosyl-N-formylglycinamide + Tetrahydrofolate (R04326, EC 2.1.2.2). Catalysed by phosphoribosylglycinamide formyltransferase 1: purN.
- L-Methionine <=> Methanethiol. O-Acetyl-L-homoserine + Methanethiol <=> L-Methionine + Acetate (R00651, EC 2.5.1.49). Catalysed by O-acetylhomoserine (thiol)-lyase: metY (ATR_1947).
- Adenylyl sulfate <=> P1,P4-Bis(5'-adenosyl)tetraphosphate. Adenylyl sulfate + ATP <=> Sulfate + P1,P4-Bis(5'-adenosyl)tetraphosphate (R01618, EC 2.7.7.53). Catalysed by ATP adenylyltransferase: ATR_0752.
- Adenosine <=> Adenine. Adenosine + Orthophosphate <=> Adenine + alpha-D-Ribose 1-phosphate (R01561, EC 2.4.2.1). Catalysed by purine-nucleoside/S-methyl-5'-thioadenosine phosphorylase / adenosine deaminase: ATR_1234; purine/pyrimidine-nucleoside phosphorylase: ATR_1306, ATR_1345.
- AMP <=> Adenine. AMP + Diphosphate <=> Adenine + 5-Phospho-alpha-D-ribose 1-diphosphate (R00190, EC 2.4.2.7). Catalysed by adenine phosphoribosyltransferase: apt (ATR_1546).
- P1,P4-Bis(5'-adenosyl)tetraphosphate <=> ADP. ADP + ATP <=> Orthophosphate + P1,P4-Bis(5'-adenosyl)tetraphosphate (R00126, EC 2.7.7.53). Catalysed by ATP adenylyltransferase: ATR_0752.
- ATP <=> 3',5'-Cyclic AMP. ATP <=> 3',5'-Cyclic AMP + Diphosphate (R00089, EC 4.6.1.1). Catalysed by adenylate cyclase: ATR_0914.
- 3',5'-Cyclic AMP <=> AMP. 3',5'-Cyclic AMP + H2O <=> AMP (R00191, EC 3.1.4.17). Catalysed by 3',5'-cyclic-nucleotide phosphodiesterase: ATR_1705.
- dATP <=> dADP. dATP + Pyruvate <=> dADP + Phosphoenolpyruvate (R01138, EC 2.7.1.40). Catalysed by pyruvate kinase: pykF.
- dADP <=> dAMP. ATP + dAMP <=> ADP + dADP (R01547, EC 2.7.4.3). Catalysed by adenylate kinase: adkII, adk.
- dAMP <=> Deoxyadenosine. dAMP + H2O <=> Deoxyadenosine + Orthophosphate (R02088, EC 3.1.3.5). Catalysed by 5'/3'-nucleotidase: umpG.
- ATP <=> dATP. ATP + Formate <=> dATP + CO2 + H2O (R11634, EC 1.1.98.6). Catalysed by ribonucleoside-triphosphate reductase (formate): nrdD2.
